One subsystem of AGORA2 Escherichia coli KTE141, a genome-scale metabolic model of Escherichia coli KTE141, version 2.01: 20 reactions and 27 genes.

reaction | equation | compartment | EC | gene rule | PMID
3-deoxy-D-arabino-heptulosonate 7-phosphate synthetase | D-Erythrose 4-phosphate + Water + Phosphoenolpyruvate -> 2-Dehydro-3-deoxy-D-arabino-heptonate 7-phosphate + hydrogenphosphate | cytosol | 4.1.2.15 | (A1YS_RS12370 or A1YS_RS17340 or A1YS_RS07755 or A1YS_RS15910) and unknown genes | -
3-dehydroquinate synthase | 2-Dehydro-3-deoxy-D-arabino-heptonate 7-phosphate -> 3-Dehydroquinate + hydrogenphosphate | cytosol | 4.2.3.4 | A1YS_RS03950 or WP_000439850.1 | -
3-dehydroquinate dehydratase, irreversible | 3-Dehydroquinate -> 3-Dehydroshikimate + Water | cytosol | 4.2.1.10 | A1YS_RS12430 | -
shikimate dehydrogenase | 3-Dehydroshikimate + proton + Nicotinamide adenine dinucleotide phosphate - reduced <-> Nicotinamide adenine dinucleotide phosphate + Shikimate | cytosol | 1.1.1.25 | A1YS_RS04465 or A1YS_RS12435 or WP_000451246.1 or WP_000383469.1 | -
shikimate:NAD+ 3-oxidoreductase | Nicotinamide adenine dinucleotide + Shikimate <-> 3-Dehydroshikimate + proton + Nicotinamide adenine dinucleotide - reduced | cytosol | - | WP_000383469.1 | -
shikimate kinase | ATP + Shikimate -> ADP + proton + Shikimate 5-phosphate | cytosol | 2.7.1.71 | 1182721.3.3992_1.peg | -
3-phosphoshikimate 1-carboxyvinyltransferase | Phosphoenolpyruvate + Shikimate 5-phosphate <-> 5-O-(1-Carboxyvinyl)-3-phosphoshikimate + hydrogenphosphate | cytosol | 2.5.1.19 | 1182721.3.1313_6.peg | -
chorismate synthase | 5-O-(1-Carboxyvinyl)-3-phosphoshikimate -> chorismate + hydrogenphosphate | cytosol | 4.2.3.5 | 1182721.3.2962.peg | -
chorismate mutase | chorismate -> Prephenate | cytosol | 5.4.99.5 | 1182721.3.3190_10_13.peg or 1182721.3.3191_10_23.peg or 1182721.3.921_10.peg | -
L-arogenate aminotransferase | L-Arogenate + 2-Oxoglutarate <-> L-glutamate + Prephenate | cytosol | - | WP_001297164.1 or A1YS_RS05415 | -
Phenylalanine Transaminase | 2-Oxoglutarate + L-phenylalanine <-> L-glutamate + keto-phenylpyruvate | cytosol | 2.6.1.1, 2.6.1.42, 2.6.1.5, 2.6.1.57, 2.6.1.58, 2.6.1.9 | 1182721.3.1333_21.peg or 1182721.3.1423_21.peg or 1182721.3.2653_20.peg or 1182721.3.3228_21.peg or 1182721.3.60_16.peg | -
Phenylpyruvate:Oxygen Oxidoreductase (Hydroxylating, Decarboxylating) | O2 + keto-phenylpyruvate -> 2-Hydroxyphenylacetate + Carbon dioxide | cytosol | 1.13.11.27 | A1YS_RS21640 or A1YS_RS21640 | -
L-arogenate:2-oxoglutarate aminotransferase | L-Arogenate + Oxaloacetate <-> L-aspartate + Prephenate | cytosol | 2.6.1.57 | 1182721.3.1333_21.peg or 1182721.3.1423_21.peg or 1182721.3.2653_20.peg or 1182721.3.3228_21.peg or 1182721.3.60_16.peg | -
prephenate dehydratase | proton + Prephenate -> Carbon dioxide + Water + keto-phenylpyruvate | cytosol | 4.2.1.51 | 1182721.3.3190_10_13.peg | -
L-quinate:NADP+ 3-oxidoreductase | Nicotinamide adenine dinucleotide phosphate + Quinate <-> 3-Dehydroquinate + proton + Nicotinamide adenine dinucleotide phosphate - reduced | cytosol | - | WP_000383469.1 | -
Quinate:NAD+ 5-oxidoreductase | Nicotinamide adenine dinucleotide + Quinate <-> 3-Dehydroquinate + proton + Nicotinamide adenine dinucleotide - reduced | cytosol | - | WP_000383469.1 | -
Phenylacetate Coenzyme A Ligase | ATP + Coenzyme A + phenylacetate -> AMP + phenylacetyl-CoA(4-) + Diphosphate | cytosol | 6.2.1.30 | - | -
predicted multicomponent oxygenase/reductase subunit for phenylacetic acid degradation | Water + O2 + phenylacetyl-CoA(4-) -> cis-dihydrodiol derivative of phenylacetyl-CoA | cytosol | 1.14.13.149 | - | -
Beta-ketoadipyl-CoA thiolase | Coenzyme A + cis-dihydrodiol derivative of phenylacetyl-CoA + Water -> Acetyl-CoA + 3-hydroxyadipyl-CoA | cytosol | 2.3.1.16 | - | -
L-Phenylalanine Carboxy-Lyase | proton + L-phenylalanine -> Carbon dioxide + 2-phenylethanamine | cytosol | 4.1.1.28, 4.1.1.53 | WP_001005579.1 or A1YS_RS00725 | -

Genes: 1182721.3.3190_10_13.peg, 1182721.3.3191_10_23.peg, 1182721.3.921_10.peg, 1182721.3.2962.peg, A1YS_RS12370, A1YS_RS17340, A1YS_RS07755, A1YS_RS15910, A1YS_RS03950, WP_000439850.1, A1YS_RS12430, WP_001297164.1, A1YS_RS05415, 1182721.3.1333_21.peg, 1182721.3.1423_21.peg, 1182721.3.2653_20.peg, 1182721.3.3228_21.peg, 1182721.3.60_16.peg, WP_001005579.1, A1YS_RS00725, A1YS_RS21640, 1182721.3.1313_6.peg, WP_000383469.1, A1YS_RS04465, A1YS_RS12435, WP_000451246.1, 1182721.3.3992_1.peg

Subsystem: Phenylalanine metabolism